Glycerolipid metabolism in Desulfovibrio piezophilus (strain DSM 21447 / JCM 15486 / C1TLV30)
Subsystem of Path2Models BMID000000142056, a genome-scale metabolic model of Desulfovibrio piezophilus (strain DSM 21447 / JCM 15486 / C1TLV30). It holds 4 reactions and 4 genes.
The model assigns no subsystems; reactions are grouped by the KEGG pathway of their KEGG reaction, so a group may be only a fragment of its pathway. Arrows are two-way because the pipeline did not curate directions.

1. acyl-CoA:1-acyl-sn-glycerol-3-phosphate 2-O-acyltransferase (MNXR7806_i), EC 2.3.1.51
   a 1,2-diacylglycerol-3-phosphate + CoA <=> 1-acyl-sn-glycerol 3-phosphate + acyl-CoA  (intracellular)
   Genes: BN4_10015
   KEGG R02241

2. acyl-CoA:sn-glycerol-3-phosphate 1-O-acyltransferase (MNXR6027_i), EC 2.3.1.15
   CoA + 1-acyl-sn-glycerol 3-phosphate <=> acyl-CoA + sn-glycerol 3-phosphate(2-)  (intracellular)
   Genes: BN4_11613 or BN4_20292
   KEGG R00851

3. ATP:glycerol 3-phosphotransferase (MNXR2771_i), EC 2.7.1.30
   H(+) + sn-glycerol 3-phosphate(2-) + ADP <=> ATP + alditol  (intracellular)
   Genes: BN4_10652
   KEGG R00847

4. sn-glycerol-3-phosphate phosphohydrolase (MNXR2452_i), EC 3.1.3.21
   H2O + sn-glycerol 3-phosphate(2-) <=> alditol + phosphate  (intracellular)
   Genes: BN4_10652
   KEGG R00841